iMM904TKs (JBEI/jqmm): Pantothenate and CoA Biosynthesis
Organism: Saccharomyces cerevisiae S288C
21 reactions and 14 genes.

1. acyl carrier protein synthase, mitochondrial (ACPSm), EC 3, 3.6.1.-
   CoA + H2O → 2 H+ + Pantetheine 4'-phosphate + Adenosine 3',5'-bisphosphate  (mitochondrion)
   Genes: PPT2 [YPL148C]

2. panthetheine-phosphate adenylyltransferase (PTPATim), EC 2.7.7.3
   ATP + H+ + Pantetheine 4'-phosphate → Dephospho-CoA + Diphosphate  (mitochondrion)

3. dephospho-CoA kinase, mitochondrial (DPCOAKm), EC 2.7.1.24
   ATP + Dephospho-CoA → ADP + CoA + H+  (mitochondrion)

4. adenosylmethionine-8-amino-7-oxononanoate transaminase (AMAOTr), EC 2.6.1.62
   8-Amino-7-oxononanoate + S-Adenosyl-L-methionine ⇌ S-Adenosyl-4-methylthio-2-oxobutanoate + 7,8-Diaminononanoate  (cytoplasm)
   Genes: BIO3 [YNR058W]

5. dethiobiotin synthase (DBTSr)
   ATP + CO2 + 7,8-Diaminononanoate ⇌ ADP + Dethiobiotin + 3 H+ + Phosphate  (cytoplasm)
   Genes: BIO4 [YNR057C]

6. biotin synthase (BTSr), EC 2.8.1.6
   Dethiobiotin + Sulfur ⇌ Biotin + 2 H+  (cytoplasm)
   Genes: BIO2 [YGR286C]

7. biotin-[acetyl-CoA-carboxylase] ligase (BACCL), EC 6.2.1.11, 6.3.4.10, 6.3.4.11
   ATP + Biotin + H+ → Biotinyl-5'-AMP + Diphosphate  (cytoplasm)
   Genes: BPL1 [YDL141W]

8. CoA hydrolase (peroxisomal) (COAHLp), EC 3, 3.6.1.-
   CoA + H2O → 2 H+ + Pantetheine 4'-phosphate + Adenosine 3',5'-bisphosphate  (peroxisome)
   Genes: PCD1 [YLR151C]

9. 2-dehydropantoate 2-reductase, mitochondrial (DPRm), EC 1.1.1.169
   2-Dehydropantoate + H+ + NADPH → NADP+ + (R)-Pantoate  (mitochondrion)
   Genes: ILV5 [YLR355C]

10. 3-methyl-2-oxobutanoate hydroxymethyltransferase (MOHMT), EC 2.1.2.11
   3-Methyl-2-oxobutanoate + H2O + 5,10-Methylenetetrahydrofolate → 2-Dehydropantoate + 5,6,7,8-Tetrahydrofolate  (cytoplasm)
   Genes: ECM31 [YBR176W]

11. 2-dehydropantoate 2-reductase (DPR), EC 1.1.1.169
   2-Dehydropantoate + H+ + NADPH → NADP+ + (R)-Pantoate  (cytoplasm)
   Genes: PAN5 [YHR063C]

12. pantothenate synthase (PANTS), EC 6.3.2.1
   beta-Alanine + ATP + (R)-Pantoate → AMP + H+ + (R)-Pantothenate + Diphosphate  (cytoplasm)
   Genes: PAN6 [YIL145C]

13. pantothenate kinase (PNTK), EC 2.7.1.33
   ATP + (R)-Pantothenate → D-4'-Phosphopantothenate + ADP + H+  (cytoplasm)
   Genes: CAB1 [YDR531W]

14. phosphopantothenate-cysteine ligase (PPNCL2), EC 6.3.2.5
   D-4'-Phosphopantothenate + CTP + L-Cysteine → N-((R)-4-Phosphopantothenoyl)-L-cysteine + CMP + H+ + Diphosphate  (cytoplasm)

15. phosphopantothenoylcysteine decarboxylase (PPCDC), EC 4.1.1.36
   N-((R)-4-Phosphopantothenoyl)-L-cysteine + H+ → CO2 + Pantetheine 4'-phosphate  (cytoplasm)

16. pantetheine-phosphate adenylyltransferase (PTPATi), EC 2.7.7.3
   ATP + H+ + Pantetheine 4'-phosphate → Dephospho-CoA + Diphosphate  (cytoplasm)

17. dephospho-CoA kinase (DPCOAK), EC 2.7.1.24
   ATP + Dephospho-CoA → ADP + CoA + H+  (cytoplasm)

18. poylamine oxidase (POLYAO2), EC 1.5.3.16
   N1-Acetylspermine + H2O + O2 → N1-Acetylspermidine + 3-Aminopropanal + Hydrogen peroxide  (cytoplasm)
   Genes: FMS1 [YMR020W]

19. polyamine oxidase (POLYAO)
   N1-Acetylspermidine + H2O + O2 → 3-Aminopropanal + N-Acetylputrescine + Hydrogen peroxide  (cytoplasm)
   Genes: FMS1 [YMR020W]

20. aldehyde dehydrogenase (3-aminopropanal, NAD) (ALDD22x), EC 1.2.1, 1.2.1.19, 1.2.1.3
   3-Aminopropanal + H2O + NAD+ → beta-Alanine + 2 H+ + NADH  (cytoplasm)
   Genes: ALD2 [YMR170C] or ALD3 [YMR169C]

21. poylamine oxidase (POLYAO3), EC 1.5.3.16, 1.5.3.17
   H2O + O2 + Spermine → 3-Aminopropanal + Hydrogen peroxide + Spermidine  (cytoplasm)
   Genes: FMS1 [YMR020W]

Genes: PPT2, ALD2, ALD3, BIO3, BPL1, BIO2, PCD1, BIO4, PAN5, ILV5, ECM31, PAN6, CAB1, FMS1